AGORA2 Bacteroides uniformis CL03T12C37: Glycine, serine, alanine, and threonine metabolism
Organism: Bacteroides uniformis CL03T12C37
20 reactions and 27 genes.

1. O3-Acetyl-L-serine acetate-lyase (adding 3,4-dihydroxypyridin-1-yl)
   3,4-Dihydroxypyridine + O-Acetyl-L-serine <-> 3-(3,4-Dihydroxypyridin-1-yl)-L-alanine + Acetate + 2 H+  (cytosol)
   Genes: HMPREF1073_RS08315

2. O3-acetyl-L-serine:pyrazole 1-(2-amino-2-carboxyethyl)transferase
   O-Acetyl-L-serine + Pyrazole <-> Acetate + beta-Pyrazol-1-ylalanine + H+  (cytosol)
   Genes: kdsA

3. aspartate kinase, irreversible
   L-aspartate + ATP -> 4-Phospho-L-aspartate + ADP  (cytosol)
   Genes: 997890.3.2646.peg or 997890.3.3761.peg or 997890.3.789.peg

4. aspartate-semialdehyde dehydrogenase, EC 1.2.1.11
   L-Aspartate 4-semialdehyde + NADP+ + phosphate <-> 4-Phospho-L-aspartate + H+ + NADPH  (cytosol)
   Genes: 997890.3.2785_2.peg

5. Choline sulfate sulfohydrolase, EC 3.1.6.6
   Choline sulfate + H2O -> Choline + H+ + sulfate  (cytosol)
   Genes: HMPREF1073_RS16600

6. glycerate dehydrogenase, EC 1.1.1.29
   H+ + 3-hydroxypyruvate + NADH <-> D-glycerate + NAD+  (cytosol)
   Genes: WP_005836435.1

7. homoserine dehydrogenase (NADH), EC 1.1.1.3
   L-homoserine + NAD+ <-> L-Aspartate 4-semialdehyde + H+ + NADH  (cytosol)
   Genes: 997890.3.3761_1.peg

8. homoserine dehydrogenase (NADPH), EC 1.1.1.3
   L-homoserine + NADP+ <-> L-Aspartate 4-semialdehyde + H+ + NADPH  (cytosol)
   Genes: 997890.3.3761.peg

9. homoserine kinase, EC 2.7.1.39
   ATP + L-homoserine -> ADP + H+ + O-phosphonato-L-homoserine(2-)  (cytosol)
   Genes: 997890.3.3762_7.peg

10. Threonine Synthase, EC 4.2.3.1
   H2O + O-phosphonato-L-homoserine(2-) -> phosphate + L-threonine  (cytosol)
   Genes: 997890.3.3763.peg

11. Threonine Aldolase, EC 4.1.2.5
   L-threonine <-> Acetaldehyde + Glycine  (cytosol)
   Genes: 997890.3.2588.peg

12. glycine-cleavage complex, EC 1.4.4.2
   Glycine + H+ + Lipoylprotein -> S-Aminomethyldihydrolipoylprotein + CO2  (cytosol)
   Genes: HMPREF1073_RS09515

13. glycine cleavage complex, EC 2.1.2.10
   S-Aminomethyldihydrolipoylprotein + 5,6,7,8-Tetrahydrofolate -> Dihydrolipolprotein + 5,10-Methylenetetrahydrofolate + Ammonium  (cytosol)
   Genes: (HMPREF1073_RS14225 and HMPREF1073_RS11285) or (HMPREF1073_RS16650 or WP_005833808.1)

14. glycine-cleavage complex, EC 1.8.1.4
   Dihydrolipolprotein + NAD+ -> H+ + Lipoylprotein + NADH  (cytosol)
   Genes: HMPREF1073_RS15790 or (HMPREF1073_RS09515 and HMPREF1073_RS14225) or (unknown gene and HMPREF1073_RS14225 and unknown gene)

15. Glycine Hydroxymethyltransferase, Reversible, EC 2.1.2.1
   L-serine + 5,6,7,8-Tetrahydrofolate <-> Glycine + H2O + 5,10-Methylenetetrahydrofolate  (cytosol)
   Genes: 997890.3.1419.peg

16. glycine C-acetyltransferase, EC 2.3.1.29
   Acetyl-CoA + Glycine <-> L-2-amino-3-oxobutanoic acid + CoA  (cytosol)
   Genes: 997890.3.1257_5.peg or 997890.3.4185_4.peg or 997890.3.792_4.peg

17. L-threonine dehydrogenase, EC 1.1.1.103
   NAD+ + L-threonine -> L-2-amino-3-oxobutanoic acid + H+ + NADH  (cytosol)
   Genes: 997890.3.794.peg

18. 3-Phospho-D-glycerateNAD+ 2-oxidoreductase, EC 1.1.1.95
   3-Phospho-D-glycerate + NAD+ <-> 3-phosphonatooxypyruvate(3-) + H+ + NADH  (cytosol)
   Genes: 997890.3.1982.peg

19. Phosphoserine Transaminase, EC 2.6.1.52
   3-phosphonatooxypyruvate(3-) + L-glutamate -> 2-Oxoglutarate + O-Phospho-L-serine  (cytosol)
   Genes: 997890.3.1718_5.peg or 997890.3.1983_2.peg

20. Phosphoserine Phosphatase (L-Serine), EC 3.1.3.3
   H2O + O-Phospho-L-serine -> phosphate + L-serine  (cytosol)
   Genes: 997890.3.1281_4.peg

Genes: HMPREF1073_RS08315, kdsA, 997890.3.2785_2.peg, 997890.3.2646.peg, 997890.3.3761.peg, 997890.3.789.peg, HMPREF1073_RS16600, HMPREF1073_RS09515, HMPREF1073_RS14225, HMPREF1073_RS11285, HMPREF1073_RS16650, WP_005833808.1, HMPREF1073_RS15790, 997890.3.1419.peg, 997890.3.1257_5.peg, 997890.3.4185_4.peg, 997890.3.792_4.peg, WP_005836435.1, 997890.3.3761_1.peg, 997890.3.3762_7.peg, 997890.3.1982.peg, 997890.3.1718_5.peg, 997890.3.1983_2.peg, 997890.3.1281_4.peg, 997890.3.2588.peg, 997890.3.794.peg, 997890.3.3763.peg